Shewanella_baltica_S14_bc11_testmultiplegenomes (TheMEMOLab/SalmonMicrobialGenomeAtlas_SMGA): Fatty acid elongation
Organism: Shewanella baltica
14 reactions and 9 genes.
The model file names no subsystems; reactions are grouped by the subsystem or pathway that their identifiers have in BiGG, VMH, KEGG or MetaCyc, so a group may be only a fragment of its pathway.

reaction | equation | compartment | EC | gene rule | PMID
butanoyl CoA acetyl CoA C butanoyltransferase | Acetyl-CoA + Butanoyl-CoA ⇌ CoA + 3-Oxohexanoyl-CoA | cytosol | 2.3.1.16, 2.3.1.9 | (Shewanella_baltica_S14_bc11__testmultiplegenomes.RAST.CDS.1595 or Shewanella_baltica_S14_bc11__testmultiplegenomes.RAST.CDS.17) or Shewanella_baltica_S14_bc11__testmultiplegenomes.RAST.CDS.3021 | -
S hydroxyhexanoyl CoA NAD plus oxidoreductase | NAD+ + (S)-3-Hydroxyhexanoyl-CoA ⇌ H+ + NADH + 3-Oxohexanoyl-CoA | cytosol | 1.1.1.211, 1.1.1.35 | Shewanella_baltica_S14_bc11__testmultiplegenomes.RAST.CDS.1596 or Shewanella_baltica_S14_bc11__testmultiplegenomes.RAST.CDS.18 | -
Palmitoyl CoA hydrolase | H2O + Palmitoyl-CoA (n-C16:0CoA) → H+ + CoA + Hexadecanoate (n-C16:0) | cytosol | 3.1.2.2, 3.1.2.22 | Shewanella_baltica_S14_bc11__testmultiplegenomes.RAST.CDS.1535 | -
Octanoyl CoA acetyl CoA C acyltransferase | Acetyl-CoA + Octanoyl-CoA (n-C8:0CoA) ⇌ CoA + 3-Oxodecanoyl-CoA | cytosol | 2.3.1.16 | (Shewanella_baltica_S14_bc11__testmultiplegenomes.RAST.CDS.1595 or Shewanella_baltica_S14_bc11__testmultiplegenomes.RAST.CDS.17) or (Shewanella_baltica_S14_bc11__testmultiplegenomes.RAST.CDS.1595 or Shewanella_baltica_S14_bc11__testmultiplegenomes.RAST.CDS.17) or Shewanella_baltica_S14_bc11__testmultiplegenomes.RAST.CDS.3021 | -
myristoyl CoA acetylCoA C myristoyltransferase | Acetyl-CoA + Tetradecanoyl-CoA (n-C14:0CoA) ⇌ CoA + 3-Oxohexadecanoyl-CoA | cytosol | 2.3.1.155, 2.3.1.16 | (Shewanella_baltica_S14_bc11__testmultiplegenomes.RAST.CDS.17 or Shewanella_baltica_S14_bc11__testmultiplegenomes.RAST.CDS.1595) or Shewanella_baltica_S14_bc11__testmultiplegenomes.RAST.CDS.3021 | -
S 3 Hydroxydodecanoyl CoA hydro lyase | (S)-3-Hydroxydodecanoyl-CoA ⇌ H2O + Trans-Dodec-2-enoyl-CoA | cytosol | 4.2.1.17, 4.2.1.74 | (Shewanella_baltica_S14_bc11__testmultiplegenomes.RAST.CDS.565 or Shewanella_baltica_S14_bc11__testmultiplegenomes.RAST.CDS.1596 or Shewanella_baltica_S14_bc11__testmultiplegenomes.RAST.CDS.3819 or Shewanella_baltica_S14_bc11__testmultiplegenomes.RAST.CDS.18) or Shewanella_baltica_S14_bc11__testmultiplegenomes.RAST.CDS.3018 | -
S 3 Hydroxyhexadecanoyl CoA hydro lyase | (S)-3-Hydroxyhexadecanoyl-CoA ⇌ H2O + Trans-Hexadec-2-enoyl-CoA | cytosol | 4.2.1.17, 4.2.1.74 | (Shewanella_baltica_S14_bc11__testmultiplegenomes.RAST.CDS.1596 or Shewanella_baltica_S14_bc11__testmultiplegenomes.RAST.CDS.3819 or Shewanella_baltica_S14_bc11__testmultiplegenomes.RAST.CDS.18 or Shewanella_baltica_S14_bc11__testmultiplegenomes.RAST.CDS.565) or Shewanella_baltica_S14_bc11__testmultiplegenomes.RAST.CDS.3018 | -
S 3 Hydroxytetradecanoyl CoA hydro lyase | (S)-3-Hydroxytetradecanoyl-CoA ⇌ H2O + Trans-Tetradec-2-enoyl-CoA | cytosol | 4.2.1.17, 4.2.1.74 | (Shewanella_baltica_S14_bc11__testmultiplegenomes.RAST.CDS.1596 or Shewanella_baltica_S14_bc11__testmultiplegenomes.RAST.CDS.3819 or Shewanella_baltica_S14_bc11__testmultiplegenomes.RAST.CDS.18 or Shewanella_baltica_S14_bc11__testmultiplegenomes.RAST.CDS.565) or Shewanella_baltica_S14_bc11__testmultiplegenomes.RAST.CDS.3018 | -
Decanoyl CoA acetyl CoA C acyltransferase | Acetyl-CoA + Decanoyl-CoA (n-C10:0CoA) ⇌ CoA + 3-Oxododecanoyl-CoA | cytosol | 2.3.1.16 | (Shewanella_baltica_S14_bc11__testmultiplegenomes.RAST.CDS.1595 or Shewanella_baltica_S14_bc11__testmultiplegenomes.RAST.CDS.17) or (Shewanella_baltica_S14_bc11__testmultiplegenomes.RAST.CDS.17 or Shewanella_baltica_S14_bc11__testmultiplegenomes.RAST.CDS.1595) or Shewanella_baltica_S14_bc11__testmultiplegenomes.RAST.CDS.3021 | -
S Hydroxydecanoyl CoA hydro lyase | (S)-3-Hydroxydecanoyl-CoA ⇌ H2O + Trans-Dec-2-enoyl-CoA | cytosol | 4.2.1.17, 4.2.1.74 | (Shewanella_baltica_S14_bc11__testmultiplegenomes.RAST.CDS.1596 or Shewanella_baltica_S14_bc11__testmultiplegenomes.RAST.CDS.3819 or Shewanella_baltica_S14_bc11__testmultiplegenomes.RAST.CDS.18 or Shewanella_baltica_S14_bc11__testmultiplegenomes.RAST.CDS.565) or Shewanella_baltica_S14_bc11__testmultiplegenomes.RAST.CDS.3018 | -
S Hydroxyoctanoyl CoA hydro lyase | (S)-3-Hydroxyoctanoyl-CoA ⇌ H2O + Trans-Oct-2-enoyl-CoA | cytosol | 4.2.1.17, 4.2.1.74 | (Shewanella_baltica_S14_bc11__testmultiplegenomes.RAST.CDS.565 or Shewanella_baltica_S14_bc11__testmultiplegenomes.RAST.CDS.18 or Shewanella_baltica_S14_bc11__testmultiplegenomes.RAST.CDS.1596 or Shewanella_baltica_S14_bc11__testmultiplegenomes.RAST.CDS.3819) or Shewanella_baltica_S14_bc11__testmultiplegenomes.RAST.CDS.3018 | -
Hexanoyl CoA acetyl CoA C acyltransferase | Acetyl-CoA + Hexanoyl-CoA (n-C6:0CoA) ⇌ CoA + 3-Oxooctanoyl-CoA | cytosol | 2.3.1.16 | (Shewanella_baltica_S14_bc11__testmultiplegenomes.RAST.CDS.1595 or Shewanella_baltica_S14_bc11__testmultiplegenomes.RAST.CDS.17) or Shewanella_baltica_S14_bc11__testmultiplegenomes.RAST.CDS.3021 | -
S Hydroxyhexanoyl CoA hydro lyase | (S)-3-Hydroxyhexanoyl-CoA ⇌ H2O + Trans-Hex-2-enoyl-CoA | cytosol | 4.2.1.-, 4.2.1.17, 4.2.1.74 | Shewanella_baltica_S14_bc11__testmultiplegenomes.RAST.CDS.3018 or (Shewanella_baltica_S14_bc11__testmultiplegenomes.RAST.CDS.18 or Shewanella_baltica_S14_bc11__testmultiplegenomes.RAST.CDS.3819 or Shewanella_baltica_S14_bc11__testmultiplegenomes.RAST.CDS.1596 or Shewanella_baltica_S14_bc11__testmultiplegenomes.RAST.CDS.565) | -
Lauroyl CoA acetyl CoA C acyltransferase | Acetyl-CoA + Dodecanoyl-CoA (n-C12:0CoA) ⇌ CoA + 3-Oxotetradecanoyl-CoA | cytosol | 2.3.1.16 | (Shewanella_baltica_S14_bc11__testmultiplegenomes.RAST.CDS.17 or Shewanella_baltica_S14_bc11__testmultiplegenomes.RAST.CDS.1595) or (Shewanella_baltica_S14_bc11__testmultiplegenomes.RAST.CDS.1595 or Shewanella_baltica_S14_bc11__testmultiplegenomes.RAST.CDS.17) or Shewanella_baltica_S14_bc11__testmultiplegenomes.RAST.CDS.3021 | -

Genes: Shewanella_baltica_S14_bc11__testmultiplegenomes.RAST.CDS.1595, Shewanella_baltica_S14_bc11__testmultiplegenomes.RAST.CDS.17, Shewanella_baltica_S14_bc11__testmultiplegenomes.RAST.CDS.3021, Shewanella_baltica_S14_bc11__testmultiplegenomes.RAST.CDS.1535, Shewanella_baltica_S14_bc11__testmultiplegenomes.RAST.CDS.565, Shewanella_baltica_S14_bc11__testmultiplegenomes.RAST.CDS.1596, Shewanella_baltica_S14_bc11__testmultiplegenomes.RAST.CDS.3819, Shewanella_baltica_S14_bc11__testmultiplegenomes.RAST.CDS.18, Shewanella_baltica_S14_bc11__testmultiplegenomes.RAST.CDS.3018